even iso-branched-chain fatty acid biosynthesis in an organism or community that the file does not name
Subsystem of ecoli_k12-draft (kshitijtandon/fisabio-gapseq-workshop), a genome-scale metabolic model of an organism or community that the file does not name. It holds 71 reactions and 15 genes.

1. L-Leucine:2-oxoglutarate aminotransferase, EC 2.6.1.42
   2-Oxoglutarate + L-Leucine <-> L-Glutamate + 4MOP  (cytosol)
   Genes: YP_026247.1

2. L-Valine:2-oxoglutarate aminotransferase, EC 2.6.1.42
   2-Oxoglutarate + L-Valine <-> L-Glutamate + 3-Methyl-2-oxobutanoate  (cytosol)
   Genes: YP_026247.1

3. L-Isoleucine:2-oxoglutarate aminotransferase, EC 2.6.1.42
   2-Oxoglutarate + L-Isoleucine <-> L-Glutamate + 3MOP  (cytosol)
   Genes: YP_026247.1

4. (S)-3-methyl-2-oxopentanoate:NAD+ 2-oxidoreductase (CoA-methylbutanoylating), EC 1.2.1.25
   NAD + CoA + 3MOP -> CO2 + NADH + 2-Methylbutyryl-CoA  (cytosol)
   Genes: NP_414658.1 and NP_415255.1

5. 3-methyl-2-oxobutanoate:NAD+ oxidoreductase (CoA-mehtylpropanoylating), EC 1.2.1.25
   NAD + CoA + 3-Methyl-2-oxobutanoate -> CO2 + NADH + Isobutyryl-CoA  (cytosol)
   Genes: NP_414658.1 and NP_415255.1

6. 4-methyl-2-oxopentanoate:NAD+ oxidoreductase (CoA-mehtylpropanoylating), EC 1.2.1.25
   NAD + CoA + 4MOP -> CO2 + NADH + Isovaleryl-CoA  (cytosol)
   Genes: NP_414658.1 and NP_415255.1

7. Dodecanoyl-[acyl-carrier protein]:malonyl-CoA C-acyltransferase(decarboxylating, oxoacyl- and enoyl-reducing), EC 1.3.1.9
   H+ + NADH + (2E)-Dodecenoyl-[acp] -> NAD + Dodecanoyl-ACP  (cytosol)
   Genes: NP_414579.4 or NP_416216.5 or NP_416319.1 or NP_415804.1

8. dodecanoyl-[acyl-carrier-protein]:malonyl-[acyl-carrier-protein] C-acyltransferase (decarboxylating), EC 2.3.1.180
   H+ + Dodecanoyl-ACP + Malonyl-acyl-carrierprotein- -> CO2 + 3-oxotetradecanoyl-acp + ACP  (cytosol)
   Genes: NP_414579.4 or NP_416216.5 or NP_416319.1 or NP_415609.1 or NP_415613.1 or NP_416826.1

9. (3R)-3-Hydroxytetradecanoyl-[acyl-carrier-protein]:NADP+ oxidoreductase, EC 1.1.1.100
   NADP + HMA <-> H+ + NADPH + 3-oxotetradecanoyl-acp  (cytosol)
   Genes: NP_414579.4 or NP_416216.5 or NP_416319.1 or NP_415611.1

10. Dodecanoyl-[acyl-carrier-protein] hydrolase, EC 3.1.2.14
   H2O + Dodecanoyl-ACP -> H+ + ACP + ddca  (cytosol)
   Genes: NP_415027.1 or NP_417926.1

11. (3R)-3-Hydroxybutanoyl-[acyl-carrier-protein] hydro-lyase, EC 4.2.1.59, 4.2.1.58, 4.2.1.60, 4.2.1.61
   (R)-3-Hydroxybutanoyl-[acyl-carrier protein] -> H2O + But-2-enoyl-[acyl-carrier protein]  (cytosol)
   Genes: NP_414722.1 or NP_415474.1

12. Butyryl-[acyl-carrier protein]:malonyl-CoA C-acyltransferase(decarboxylating, oxoacyl- and enoyl-reducing), EC 1.3.1.9
   H+ + NADH + But-2-enoyl-[acyl-carrier protein] -> NAD + Butyryl-ACP  (cytosol)
   Genes: NP_414579.4 or NP_416216.5 or NP_416319.1 or NP_415804.1

13. butyryl-[acyl-carrier protein]:malonyl-[acyl-carrier-protein] C-acyltransferase (decarboxylating), EC 2.3.1.180
   H+ + Butyryl-ACP + Malonyl-acyl-carrierprotein- -> CO2 + 3-Oxohexanoyl-[acp] + ACP  (cytosol)
   Genes: NP_414579.4 or NP_416216.5 or NP_416319.1 or NP_415609.1 or NP_415613.1 or NP_416826.1

14. (3R)-3-Hydroxyhexanoyl-[acyl-carrier-protein]:NADP+ oxidoreductase, EC 1.1.1.100
   NADP + D-3-Hydroxyhexanoyl-[acp] <-> H+ + NADPH + 3-Oxohexanoyl-[acp]  (cytosol)
   Genes: NP_414579.4 or NP_416216.5 or NP_416319.1 or NP_415611.1

15. Butyryl-[acyl-carrier protein]:malonyl-CoA C-acyltransferase(decarboxylating, oxoacyl- and enoyl-reducing and thioester-hydrolysing), EC 1.3.1.39, 1.3.1.10
   H+ + NADPH + But-2-enoyl-[acyl-carrier protein] -> NADP + Butyryl-ACP  (cytosol)
   Genes: NP_415804.1

16. 3-hydroxyacyl-[acyl-carrier-protein] dehydratase (n-C4:0), EC 4.2.1.59, 4.2.1.58, 4.2.1.60, 4.2.1.61
   (R)-3-Hydroxyacyl-[acyl-carrier protein] <-> H2O + But-2-enoyl-[acyl-carrier protein]  (cytosol)
   Genes: NP_414722.1 or NP_415474.1

17. (3R)-3-Hydroxybutanoyl-[acyl-carrier-protein] hydro-lyase, EC 4.2.1.59, 4.2.1.58, 4.2.1.60, 4.2.1.61
   D-3-Hydroxyhexanoyl-[acp] <-> H2O + (2E)-Hexenoyl-[acp]  (cytosol)
   Genes: NP_414579.4 or NP_416216.5 or NP_416319.1 or NP_414722.1 or NP_415474.1

18. Hexanoyl-[acyl-carrier protein]:malonyl-CoA C-acyltransferase(decarboxylating, oxoacyl- and enoyl-reducing), EC 1.3.1.9
   H+ + NADH + (2E)-Hexenoyl-[acp] -> NAD + Hexanoyl-ACP  (cytosol)
   Genes: NP_414579.4 or NP_416216.5 or NP_416319.1 or NP_415804.1

19. hexanoyl-[acyl-carrier protein]:malonyl-[acyl-carrier-protein] C-acyltransferase (decarboxylating), EC 2.3.1.180
   H+ + Hexanoyl-ACP + Malonyl-acyl-carrierprotein- -> CO2 + 3-oxooctanoyl-acp + ACP  (cytosol)
   Genes: NP_414579.4 or NP_416216.5 or NP_416319.1 or NP_415609.1 or NP_415613.1 or NP_416826.1

20. (3R)-3-Hydroxyoctanoyl-[acyl-carrier-protein]:NADP+ oxidoreductase, EC 1.1.1.100
   NADP + (R)-3-Hydroxyoctanoyl-[acyl-carrier protein] <-> H+ + NADPH + 3-oxooctanoyl-acp  (cytosol)
   Genes: NP_414579.4 or NP_416216.5 or NP_416319.1 or NP_415611.1

21. Hexanoyl-[acyl-carrier protein]:oxoacyl- and enoyl-reducing and thioester-hydrolysing), EC 2.3.1.86, 2.3.1.85
   H+ + NADPH + (2E)-Hexenoyl-[acp] -> NADP + Hexanoyl-ACP  (cytosol)
   Genes: NP_414579.4 or NP_416216.5 or NP_416319.1 or NP_415804.1

22. (3R)-3-Hydroxypalmitoyl-[acyl-carrier-protein] hydro-lyase, EC 4.2.1.59, 4.2.1.58, 4.2.1.60, 4.2.1.61
   R-3-hydroxypalmitoyl-acyl-carrierprotein- <-> H2O + (2E)-Hexadecenoyl-[acp]  (cytosol)
   Genes: NP_414579.4 or NP_416216.5 or NP_416319.1 or NP_414722.1 or NP_415474.1

23. Hexadecanoyl-[acyl-carrier protein]:malonyl-CoA C-acyltransferase(decarboxylating, oxoacyl- and enoyl-reducing), EC 1.3.1.9
   H+ + NADH + (2E)-Hexadecenoyl-[acp] -> NAD + hexadecanoyl-acp  (cytosol)
   Genes: NP_414579.4 or NP_416216.5 or NP_416319.1 or NP_415804.1

24. Hexadecanoyl-[acyl-carrier protein:malonyl-CoA C-acyltransferase(decarboxylating, oxoacyl- and enoyl-reducing and thioester-hydrolysing), EC 2.3.1.86, 2.3.1.85
   H+ + NADPH + (2E)-Hexadecenoyl-[acp] -> NADP + hexadecanoyl-acp  (cytosol)
   Genes: NP_414579.4 or NP_416216.5 or NP_416319.1 or NP_415804.1

25. trans hexadecenoyl-[acp] reductase, EC 1.3.1.9
   H+ + NADH + (2E)-Hexadecenoyl-[acp] -> NAD + Palmitoyl-ACP  (cytosol)
   Genes: NP_415804.1

26. trans hexadecenoyl-[acp] reductase (NADPH, B-specific), EC 1.3.1.39, 1.3.1.10
   H+ + NADPH + (2E)-Hexadecenoyl-[acp] <-> NADP + Palmitoyl-ACP  (cytosol)
   Genes: NP_415804.1

27. (3R)-3-Hydroxybutanoyl-[acyl-carrier-protein] hydro-lyase, EC 4.2.1.59, 4.2.1.58, 4.2.1.60, 4.2.1.61
   (R)-3-Hydroxyoctanoyl-[acyl-carrier protein] -> H2O + (2E)-Octenoyl-[acp]  (cytosol)
   Genes: NP_414579.4 or NP_416216.5 or NP_416319.1 or NP_414722.1 or NP_415474.1

28. Octanoyl-[acyl-carrier protein]:malonyl-CoA C-acyltransferase(decarboxylating, oxoacyl- and enoyl-reducing), EC 1.3.1.9
   H+ + NADH + (2E)-Octenoyl-[acp] -> NAD + Octanoyl-ACP  (cytosol)
   Genes: NP_414579.4 or NP_416216.5 or NP_416319.1 or NP_415804.1

29. Octanoyl-[acyl-carrier protein]:malonyl-[acyl-carrier-protein] C-acyltransferase (decarboxylating), EC 2.3.1.180
   H+ + Octanoyl-ACP + Malonyl-acyl-carrierprotein- -> CO2 + 3-oxodecanoyl-acp + ACP  (cytosol)
   Genes: NP_414579.4 or NP_416216.5 or NP_416319.1 or NP_415609.1 or NP_415613.1 or NP_416826.1

30. (3R)-3-Hydroxydecanoyl-[acyl-carrier-protein]:NADP+ oxidoreductase, EC 1.1.1.100
   H+ + NADPH + 3-oxodecanoyl-acp -> NADP + (R)-3-Hydroxydecanoyl-[acyl-carrier protein]  (cytosol)
   Genes: NP_414579.4 or NP_416216.5 or NP_416319.1 or NP_415611.1

31. (3R)-3-Hydroxybutanoyl-[acyl-carrier-protein] hydro-lyase, EC 4.2.1.59, 4.2.1.58, 4.2.1.60, 4.2.1.61
   (R)-3-Hydroxydecanoyl-[acyl-carrier protein] <-> H2O + (2E)-Decenoyl-[acp]  (cytosol)
   Genes: NP_414579.4 or NP_416216.5 or NP_416319.1 or NP_414722.1 or NP_415474.1

32. Decanoyl-[acyl-carrier protein]:malonyl-CoA C-acyltransferase(decarboxylating, oxoacyl- and enoyl-reducing), EC 1.3.1.9
   H+ + NADH + (2E)-Decenoyl-[acp] -> NAD + Decanoyl-ACP  (cytosol)
   Genes: NP_414579.4 or NP_416216.5 or NP_416319.1 or NP_415804.1

33. Decanoyl-[acyl-carrier protein]:malonyl-[acyl-carrier-protein] C-acyltransferase (decarboxylating), EC 2.3.1.180
   H+ + Decanoyl-ACP + Malonyl-acyl-carrierprotein- -> CO2 + 3-oxododecanoyl-acp + ACP  (cytosol)
   Genes: NP_414579.4 or NP_416216.5 or NP_416319.1 or NP_415609.1 or NP_415613.1 or NP_416826.1

34. (3R)-3-Hydroxydodecanoyl-[acyl-carrier-protein]:NADP+ oxidoreductase, EC 1.1.1.100
   NADP + D-3-Hydroxydodecanoyl-[acp] <-> H+ + NADPH + 3-oxododecanoyl-acp  (cytosol)
   Genes: NP_414579.4 or NP_416216.5 or NP_416319.1 or NP_415611.1

35. fatty-acyl-ACP hydrolase, EC 3.1.2.14
   H2O + Decanoyl-ACP -> H+ + ACP + Decanoate  (cytosol)
   Genes: NP_415027.1

36. Decanoyl-[acyl-carrier protein]:malonyl-CoA C-acyltransferase(decarboxylating, oxoacyl- and enoyl-reducing and thioester-hydrolysing), EC 2.3.1.86, 2.3.1.85
   H+ + NADPH + (2E)-Decenoyl-[acp] -> NADP + Decanoyl-ACP  (cytosol)
   Genes: NP_414579.4 or NP_416216.5 or NP_416319.1 or NP_415804.1

37. fatty-acyl-ACP hydrolase, EC 3.1.2.14
   H2O + Octanoyl-ACP -> H+ + ACP + octanoate  (cytosol)
   Genes: NP_415027.1

38. Octanoyl-[acyl-carrier protein]:malonyl-CoA C-acyltransferase(decarboxylating, oxoacyl- and enoyl-reducing and thioester-hydrolysing), EC 2.3.1.86, 2.3.1.85
   H+ + NADPH + (2E)-Octenoyl-[acp] -> NADP + Octanoyl-ACP  (cytosol)
   Genes: NP_414579.4 or NP_416216.5 or NP_416319.1 or NP_415804.1

39. (3R)-3-Hydroxypalmitoyl-[acyl-carrier-protein] hydro-lyase, EC 4.2.1.59, 4.2.1.58, 4.2.1.60, 4.2.1.61
   HMA <-> H2O + (2E)-Tetradecenoyl-[acp]  (cytosol)
   Genes: NP_414579.4 or NP_416216.5 or NP_416319.1 or NP_414722.1 or NP_415474.1

40. Tetradecanoyl-[acyl-carrier protein]:malonyl-CoA C-acyltransferase(decarboxylating, oxoacyl- and enoyl-reducing), EC 1.3.1.9
   H+ + NADH + (2E)-Tetradecenoyl-[acp] -> NAD + Myristoyl-ACP  (cytosol)
   Genes: NP_414579.4 or NP_416216.5 or NP_416319.1 or NP_415804.1

41. Tetradecanoyl-[acyl-carrier protein]:malonyl-[acyl-carrier-protein] C-acyltransferase (decarboxylating), EC 2.3.1.180
   H+ + Myristoyl-ACP + Malonyl-acyl-carrierprotein- -> CO2 + 3-oxohexadecanoyl-acp + ACP  (cytosol)
   Genes: NP_414579.4 or NP_416216.5 or NP_416319.1 or NP_415609.1 or NP_415613.1 or NP_416826.1

42. (3R)-3-Hydroxypalmitoyl-[acyl-carrier-protein]:NADP+ oxidoreductase, EC 1.1.1.100
   NADP + R-3-hydroxypalmitoyl-acyl-carrierprotein- <-> H+ + NADPH + 3-oxohexadecanoyl-acp  (cytosol)
   Genes: NP_414579.4 or NP_416216.5 or NP_416319.1 or NP_415611.1

43. fatty-acyl-ACP hydrolase, EC 3.1.2.14
   H2O + Myristoyl-ACP -> H+ + ACP + Myristic acid  (cytosol)
   Genes: NP_415027.1

44. Tetradecanoyl-[acyl-carrier protein]:malonyl-CoA C-acyltransferase(decarboxylating, oxoacyl- and enoyl-reducing and thioester-hydrolysing), EC 2.3.1.86, 2.3.1.85
   H+ + NADPH + (2E)-Tetradecenoyl-[acp] -> NADP + Myristoyl-ACP  (cytosol)
   Genes: NP_414579.4 or NP_416216.5 or NP_416319.1 or NP_415804.1

45. (3R)-3-Hydroxybutanoyl-[acyl-carrier protein]:NADP+ oxidoreductase, EC 1.1.1.100
   NADP + (R)-3-Hydroxybutanoyl-[acyl-carrier protein] <-> H+ + NADPH + Acetoacetyl-ACP  (cytosol)
   Genes: NP_414579.4 or NP_416216.5 or NP_416319.1 or NP_415611.1

46. Acyl-[acyl-carrier-protein]:malonyl-[acyl-carrier-protein] C-acyltransferase (decarboxylating), EC 2.3.1.180
   H+ + Malonyl-acyl-carrierprotein- + Acetyl-ACP -> CO2 + Acetoacetyl-ACP + ACP  (cytosol)
   Genes: NP_414579.4 or NP_416216.5 or NP_416319.1 or NP_415609.1 or NP_415613.1 or NP_416826.1

47. Dodecanoyl-[acyl-carrier protein]: malonyl-CoA C-acyltransferase(decarboxylating, oxoacyl- and enoyl-reducing and thioester-hydrolysing), EC 2.3.1.86, 2.3.1.85
   H+ + NADPH + (2E)-Dodecenoyl-[acp] -> NADP + Dodecanoyl-ACP  (cytosol)
   Genes: NP_414579.4 or NP_416216.5 or NP_416319.1 or NP_415804.1

48. acyl-[acyl-carrier-protein]:NAD+ oxidoreductase, EC 1.3.1.9
   H+ + NADH + trans-2,3-Dehydroacyl-[acyl-carrier protein] -> NAD + Acyl-[acyl-carrier protein]  (cytosol)
   Genes: NP_415804.1

49. Acyl-[acyl-carrier protein]:NADP+ oxidoreductase (A-specific), EC 1.3.1.39, 1.3.1.10
   H+ + NADPH + trans-2,3-Dehydroacyl-[acyl-carrier protein] -> NADP + Acyl-[acyl-carrier protein]  (cytosol)
   Genes: NP_415804.1

50. (3R)-3-Hydroxypalmitoyl-[acyl-carrier protein] hydro-lyase, EC 4.2.1.59, 4.2.1.58, 4.2.1.60, 4.2.1.61
   R-3-hydroxypalmitoyl-acyl-carrierprotein- <-> H2O + 2-Hexadecenoyl-[acyl-carrier protein]  (cytosol)
   Genes: NP_414722.1 or NP_415474.1

51. rxn07579, EC 1.3.1.9
   H+ + NADH + (2E)-Octadecenoyl-[acp] -> NAD + Stearoyl-[acyl-carrier protein]  (cytosol)
   Genes: NP_415804.1

52. RXN-9548, EC 3.1.2.14
   H2O + Stearoyl-[acyl-carrier protein] -> H+ + ACP + ocdca  (cytosol)
   Genes: NP_415027.1

53. 3-oxoacyl-[acyl-carrier-protein] reductase (n-C12:1), EC 1.1.1.100
   H+ + NADPH + 3-oxo-cis-dodec-5-enoyl-[acyl-carrier protein] <-> NADP + (R)-3-hydroxy-cis-dodec-5-enoyl-[acyl-carrier protein]  (cytosol)
   Genes: NP_415611.1

54. 3-hydroxyacyl-[acyl-carrier-protein] dehydratase (n-C12:1), EC 4.2.1.59, 4.2.1.58, 4.2.1.60, 4.2.1.61
   (R)-3-hydroxy-cis-dodec-5-enoyl-[acyl-carrier protein] -> H2O + trans-3-cis-5-dodecenoyl-[acyl-carrier protein]  (cytosol)
   Genes: NP_414722.1 or NP_415474.1

55. enoyl-[acyl-carrier-protein] reductase (NADH) (n-C12:1), EC 1.3.1.9
   H+ + NADH + trans-3-cis-5-dodecenoyl-[acyl-carrier protein] <-> NAD + cis-dodec-5-enoyl-[acyl-carrier protein]  (cytosol)
   Genes: NP_415804.1

56. enoyl-[acyl-carrier-protein] reductase (NADPH) (n-C12:1), EC 1.3.1.39, 1.3.1.10
   H+ + NADPH + trans-3-cis-5-dodecenoyl-[acyl-carrier protein] <-> NADP + cis-dodec-5-enoyl-[acyl-carrier protein]  (cytosol)
   Genes: NP_415804.1

57. 3-oxoacyl-[acyl-carrier-protein] reductase (n-C14:1), EC 1.1.1.100
   H+ + NADPH + 3-oxo-cis-myristol-7-eoyl-[acyl-carrier protein] <-> NADP + (R)-3-hydroxy-cis-myristol-7-eoyl-[acyl-carrier protein]  (cytosol)
   Genes: NP_415611.1

58. 3-hydroxyacyl-[acyl-carrier-protein] dehydratase (n-C14:1), EC 4.2.1.59, 4.2.1.58, 4.2.1.60, 4.2.1.61
   (R)-3-hydroxy-cis-myristol-7-eoyl-[acyl-carrier protein] -> H2O + trans-3-cis-7-myristoleoyl-[acyl-carrier protein]  (cytosol)
   Genes: NP_414722.1 or NP_415474.1

59. enoyl-[acyl-carrier-protein] reductase (NADH) (n-C14:1), EC 1.3.1.9
   H+ + NADH + trans-3-cis-7-myristoleoyl-[acyl-carrier protein] <-> NAD + Tetradecenoyl-ACP  (cytosol)
   Genes: NP_415804.1

60. enoyl-[acyl-carrier-protein] reductase (NADPH) (n-C14:1), EC 1.3.1.39, 1.3.1.10
   H+ + NADPH + trans-3-cis-7-myristoleoyl-[acyl-carrier protein] <-> NADP + Tetradecenoyl-ACP  (cytosol)
   Genes: NP_415804.1

61. 3-oxoacyl-[acyl-carrier-protein] reductase (n-C16:1), EC 1.1.1.100
   H+ + NADPH + 3-oxo-cis-palm-9-eoyl-[acyl-carrier protein] <-> NADP + (R)-3-hydroxy-cis-palm-9-eoyl-[acyl-carrier protein]  (cytosol)
   Genes: NP_415611.1

62. 3-hydroxyacyl-[acyl-carrier-protein] dehydratase (n-C16:1), EC 4.2.1.59, 4.2.1.58, 4.2.1.60, 4.2.1.61
   (R)-3-hydroxy-cis-palm-9-eoyl-[acyl-carrier protein] -> H2O + trans-3-cis-9-palmitoleoyl-[acyl-carrier protein]  (cytosol)
   Genes: NP_414722.1 or NP_415474.1

63. enoyl-[acyl-carrier-protein] reductase (NADH) (n-C16:1), EC 1.3.1.9
   H+ + NADH + trans-3-cis-9-palmitoleoyl-[acyl-carrier protein] <-> NAD + Hexadecenoyl-ACP  (cytosol)
   Genes: NP_415804.1

64. enoyl-[acyl-carrier-protein] reductase (NADPH) (n-C16:1), EC 1.3.1.39, 1.3.1.10
   H+ + NADPH + trans-3-cis-9-palmitoleoyl-[acyl-carrier protein] <-> NADP + Hexadecenoyl-ACP  (cytosol)
   Genes: NP_415804.1

65. 3-oxoacyl-[acyl-carrier-protein] reductase (n-C18:0), EC 1.1.1.100
   H+ + NADPH + 3-Oxooctadecanoyl-[acyl-carrier protein] <-> NADP + R-3-Hydroxyoctadecanoyl-acyl-carrierprotein-  (cytosol)
   Genes: NP_415611.1

66. 3-hydroxyacyl-[acyl-carrier-protein] dehydratase (n-C18:0), EC 4.2.1.59, 4.2.1.58, 4.2.1.60, 4.2.1.61
   R-3-Hydroxyoctadecanoyl-acyl-carrierprotein- -> H2O + trans-octadec-2-enoyl-[acyl-carrier protein]  (cytosol)
   Genes: NP_414722.1 or NP_415474.1

67. 3-oxoacyl-[acyl-carrier-protein] reductase (n-C18:1), EC 1.1.1.100
   H+ + NADPH + 3-oxo-cis-vacc-11-enoyl-[acyl-carrier protein] <-> NADP + (R)-3-hydroxy-cis-vacc-11-enoyl-[acyl-carrier protein]  (cytosol)
   Genes: NP_415611.1

68. 3-hydroxyacyl-[acyl-carrier-protein] dehydratase (n-C18:1), EC 4.2.1.59, 4.2.1.58, 4.2.1.60, 4.2.1.61
   (R)-3-hydroxy-cis-vacc-11-enoyl-[acyl-carrier protein] -> H2O + trans-3-cis-11-vacceoyl-[acyl-carrier protein]  (cytosol)
   Genes: NP_414722.1 or NP_415474.1

69. enoyl-[acyl-carrier-protein] reductase (NADH) (n-C18:1), EC 1.3.1.9
   H+ + NADH + trans-3-cis-11-vacceoyl-[acyl-carrier protein] <-> NAD + Octadecenoyl-ACP  (cytosol)
   Genes: NP_415804.1

70. enoyl-[acyl-carrier-protein] reductase (NADPH) (n-C18:1), EC 1.3.1.39, 1.3.1.10
   H+ + NADPH + trans-3-cis-11-vacceoyl-[acyl-carrier protein] <-> NADP + Octadecenoyl-ACP  (cytosol)
   Genes: NP_415804.1

71. fatty-acyl-ACP hydrolase, EC 3.1.2.14
   H2O + Octadecanoyl-ACP -> H+ + ACP + ocdca  (cytosol)
   Genes: NP_415027.1